Glycolysis / Gluconeogenesis in Alistipes putredinis (metagenomic species pangenome msp_0090)
Subsystem of Gut microbiome atlas model msp_0090, a genome-scale metabolic model of Alistipes putredinis (metagenomic species pangenome msp_0090). It holds 13 reactions.
The model file names no subsystems; reactions are grouped by the subsystem or pathway that their identifiers have in BiGG, VMH, KEGG or MetaCyc, so a group may be only a fragment of its pathway.

1. ATP:oxaloacetate carboxy-lyase (transphosphorylating), EC 4.1.1.49
   ATP + Oxaloacetate + H+ -> ADP + CO2 + Phosphoenolpyruvate  (cytosol)

2. ATP:pyruvate O2-phosphotransferase, EC 2.7.1.40
   ADP + Phosphoenolpyruvate -> ATP + Pyruvate  (cytosol)

3. pyruvate:ferredoxin 2-oxidoreductase (CoA-acetylating), EC 1.2.7.1
   CoA + Pyruvate + 2 Oxidizedferredoxin -> CO2 + Acetyl-CoA + 2 H+ + 2 Reducedferredoxin  (cytosol)

4. 2-Phospho-D-glycerate hydro-lyase, EC 4.2.1.11
   2-Phospho-D-glycerate <-> H2O + Phosphoenolpyruvate  (cytosol)

5. alpha-D-Glucose 1-phosphate 1,6-phosphomutase, EC 5.4.2.2, 5.4.2.5
   Glucose-1-phosphate <-> D-glucose-6-phosphate  (cytosol)

6. alpha-D-Glucose 6-phosphate ketol-isomerase, EC 5.1.3.15, 5.3.1.9
   D-glucose-6-phosphate <-> beta-D-Glucose 6-phosphate  (cytosol)

7. beta-D-Glucose 6-phosphate ketol-isomerase, EC 5.3.1.9
   beta-D-Glucose 6-phosphate <-> D-fructose-6-phosphate  (cytosol)

8. D-Glyceraldehyde-3-phosphate ketol-isomerase, EC 5.3.1.1
   Glyceraldehyde3-phosphate <-> Glycerone-phosphate  (cytosol)

9. D-Glyceraldehyde-3-phosphate:NAD+ oxidoreductase(phosphorylating), EC 1.2.1.12, 1.2.1.13, 1.2.1.59
   NAD + Phosphate + Glyceraldehyde3-phosphate <-> NADH + 1,3-Bisphospho-D-glycerate  (cytosol)

10. ATP:3-phospho-D-glycerate 1-phosphotransferase, EC 2.7.2.3
   ADP + 1,3-Bisphospho-D-glycerate -> ATP + H+ + 3-Phosphoglycerate  (cytosol)

11. 2-Phospho-D-glycerate 2,3-phosphomutase, EC 5.4.2.1, 5.4.2.4
   2-Phospho-D-glycerate <-> 3-Phosphoglycerate  (cytosol)

12. alpha-D-Glucose 1-epimerase, EC 5.1.3.3
   D-Glucose <-> beta-D-Glucose  (cytosol)

13. ATP:D-glucose 6-phosphotransferase, EC 2.7.1.1, 2.7.1.2
   ATP + beta-D-Glucose -> ADP + beta-D-Glucose 6-phosphate  (cytosol)